AGORA2 Erysipelotrichaceae bacterium sp 3 1 53: Glyoxylate and dicarboxylate metabolism
Organism: Erysipelotrichaceae bacterium sp 3 1 53
4 reactions and 4 genes.

reaction | equation | compartment | EC | gene rule | PMID
GLXO1: Glyoxylate Oxidase | glyoxylate + H2O + NAD+ => 2 H+ + NADH + oxalate(2-) | cytosol | - | 658659.3.peg.1758 and 658659.3.peg.1759 | -
PGLYCP: Phosphoglycolate Phosphatase | 2-phosphonatoglycolate(3-) + H2O => glycolate + phosphate | cytosol | 3.1.3.18 | 658659.3.peg.333 | -
TRSAR: tartronate semialdehyde reductase irreversible | 2-Hydroxy-3-oxopropanoate + H+ + NADH => D-glycerate + NAD+ | cytosol | - | 658659.3.peg.4682 | -
TRSARry: tartronate semialdehyde reductase, NADP | 2-Hydroxy-3-oxopropanoate + H+ + NADPH <=> D-glycerate + NADP+ | cytosol | 1.1.1.60 | 658659.3.peg.4682 | -

Genes: 658659.3.peg.1758, 658659.3.peg.1759, 658659.3.peg.333, 658659.3.peg.4682